One subsystem of filtered-Reactions.tbl (DriesClose/Validation-PaRMMoSaHN), a genome-scale metabolic model of an organism or community that the file does not name: 13 reactions and 4 genes.

1. Adenosine aminohydrolase, EC 3.5.4.4
   H2O + H+ + Adenosine => NH3 + Inosine  (cytosol)
   Genes: EGBHEG_19285
   KEGG R01560; MetaNetX MNXR95432

2. inosine:phosphate alpha-D-ribosyltransferase, EC 2.4.2.1
   Phosphate + Inosine <=> Ribose 1-phosphate + HYXN  (cytosol)
   Genes: EGBHEG_10585 or EGBHEG_10700 or EGBHEG_16100
   KEGG R01863; MetaNetX MNXR103347

3. Deoxyinosine:orthophosphate ribosyltransferase, EC 2.4.2.1
   Phosphate + Deoxyinosine <=> HYXN + deoxyribose-1-phosphate  (cytosol)
   Genes: EGBHEG_10585 or EGBHEG_10700 or EGBHEG_16100
   KEGG R02748; MetaNetX MNXR103348

4. Deoxyguanosine:orthophosphate ribosyltransferase, EC 2.4.2.1
   Phosphate + Deoxyguanosine <=> Guanine + deoxyribose-1-phosphate  (cytosol)
   Genes: EGBHEG_10585 or EGBHEG_10700 or EGBHEG_16100
   KEGG R01969; MetaNetX MNXR103346

5. guanosine:phosphate alpha-D-ribosyltransferase, EC 2.4.2.1
   Phosphate + Guanosine <=> Ribose 1-phosphate + Guanine  (cytosol)
   Genes: EGBHEG_10585 or EGBHEG_10700 or EGBHEG_16100
   KEGG R02147; MetaNetX MNXR103345

6. Adenosine:phosphate alpha-D-ribosyltransferase, EC 2.4.2.1
   Phosphate + Adenosine <=> Adenine + Ribose 1-phosphate  (cytosol)
   Genes: EGBHEG_10585 or EGBHEG_10700 or EGBHEG_16100
   KEGG R01561; MetaNetX MNXR103343

7. Deoxyadenosine:orthophosphate ribosyltransferase, EC 2.4.2.1
   Phosphate + Deoxyadenosine <=> Adenine + deoxyribose-1-phosphate  (cytosol)
   Genes: EGBHEG_10585 or EGBHEG_10700 or EGBHEG_16100
   KEGG R02557; MetaNetX MNXR103344

8. deoxyuridine:orthophosphate 2-deoxy-D-ribosyltransferase, EC 2.4.2.1
   Phosphate + Deoxyuridine <=> Uracil + deoxyribose-1-phosphate  (cytosol)
   Genes: EGBHEG_10585 or EGBHEG_10700 or EGBHEG_16100
   KEGG R02484; MetaNetX MNXR97818

9. purine-nucleoside:phosphate ribosyltransferase, EC 2.4.2.1
   Phosphate + Nebularine <=> Ribose 1-phosphate + Purine  (cytosol)
   Genes: EGBHEG_10585 or EGBHEG_10700 or EGBHEG_16100
   KEGG R08368; MetaNetX MNXR103350

10. N-Ribosylnicotinamide:orthophosphate ribosyltransferase, EC 2.4.2.1
   Phosphate + N-Ribosylnicotinamide => H+ + Ribose 1-phosphate + Nicotinamide  (cytosol)
   Genes: EGBHEG_10585 or EGBHEG_10700 or EGBHEG_16100
   KEGG R02294; MetaNetX MNXR103048

11. Nicotinate D-ribonucleoside:orthophosphate ribosyltransferase, EC 2.4.2.1
   Phosphate + Nicotinate D-ribonucleoside => H+ + Ribose 1-phosphate + Niacin  (cytosol)
   Genes: EGBHEG_10585 or EGBHEG_10700 or EGBHEG_16100
   KEGG R02295; MetaNetX MNXR102011

12. Xanthosine:orthophosphate ribosyltransferase, EC 2.4.2.1
   Phosphate + Xanthosine => Ribose 1-phosphate + XAN  (cytosol)
   Genes: EGBHEG_10585 or EGBHEG_10700 or EGBHEG_16100
   KEGG R02297; MetaNetX MNXR103349

13. Deoxyadenosine aminohydrolase, EC 3.5.4.4
   H2O + H+ + Deoxyadenosine => NH3 + Deoxyinosine  (cytosol)
   Genes: EGBHEG_19285
   KEGG R02556; MetaNetX MNXR97076

Subsystem: purine deoxyribonucleosides degradation I